Plant polysaccharide degradation in Escherichia coli 96 0939
Subsystem of AGORA2 Escherichia coli 96 0939, a genome-scale metabolic model of Escherichia coli 96 0939, version 2.01. It holds 6 reactions and 5 genes.

1. UDP-apiose:apigenin 7-O-beta-D-glucoside 2-O-beta-D-apiofuranosyltransferase (ABGAFT)
   Apigenin 7-O-beta-D-glucoside + UDP-apiose <=> Apigenin 7-O-[beta-D-apiosyl-(1->2)-beta-D-glucoside] + H+ + UDP  (cytosol)
   Genes: BE40_RS22080

2. ATP:L-arabinose 1-phosphotransferase (ARABPT)
   L-arabinose + ATP <=> ADP + beta-L-Arabinose 1-phosphate  (cytosol)
   Genes: BE40_RS02345 or WP_000144081.1

3. a-galactosidase (melibiose) (GALS3), EC 3.2.1.22
   H2O + Melibiose => D-Galactose + D-glucose  (cytosol)
   Genes: BE40_RS01180
   MetaNetX MNXR93706

4. a-galactosidase (stachyose) (STYSGH), EC 3.2.1.22
   H2O + Stachyose <=> D-Galactose + Raffinose  (cytosol)
   Genes: BE40_RS01180
   MetaNetX MNXR35877

5. Raffinose galactohydrolase (RAFGH), EC 3.2.1.22
   H2O + Raffinose => D-Galactose + Sucrose  (cytosol)
   Genes: BE40_RS01180
   MetaNetX MNXR32322

6. Vicianin hydrolase (VCNH)
   Benzaldehyde cyanohydrin + Vicianose <=> H2O + (R)-Vicianin  (cytosol)
   Genes: BE40_RS03390

Genes: BE40_RS22080, BE40_RS02345, WP_000144081.1, BE40_RS01180, BE40_RS03390